The Consensus Genome-Scale Metabolic Model of Yeast (hongzhonglu/digital_cell_course): Tyrosine metabolism
Organism: Saccharomyces cerevisiae S288C
10 reactions and 7 genes.

1. aldehyde dehydrogenase (tryptophol, NAD) (r_0186), EC 1.1.1.-, 1.1.1.1, 1.1.1.284
   H+ + indol-3-ylacetaldehyde + NADH → NAD + tryptophol  (cytoplasm)
   Genes: ADH5 or SFA1 or ADH1
   Evidence: PMID 12702265

2. aldehyde dehydrogenase (tryptophol, NAD) (r_0187), EC 1.1.1.1
   H+ + indol-3-ylacetaldehyde + NADH → NAD + tryptophol  (mitochondrion)
   Genes: ADH4 or ADH3
   Evidence: PMID 12499363

3. formaldehyde dehydrogenase (r_0443), EC 1.1.1.-, 1.1.1.1, 1.1.1.284
   formaldehyde + glutathione + NAD → H+ + NADH + S-formylglutathione  (cytoplasm)
   Genes: SFA1

4. tyrosine transaminase (r_1063), EC 2.6.1.39, 2.6.1.57
   3-(4-hydroxyphenyl)pyruvate + L-glutamate ⇌ 2-oxoglutarate + L-tyrosine  (cytoplasm)
   Genes: ARO8
   Evidence: PMID 9491082, 9491083

5. tyrosine transaminase (r_1065), EC 2.6.1.1
   3-(4-hydroxyphenyl)pyruvate + L-glutamate → 2-oxoglutarate + L-tyrosine  (peroxisome)
   Genes: AAT2

6. acid phosphatase / phosphotransferase (r_4368)
   H2O + O(4)-phospho-L-tyrosine → L-tyrosine + phosphate  (cytoplasm)
   Note: added after the Biolog update (PR #149); rhea:30863;O(4)-phospho-L-tyrosine_P Source

7. 4-Hydroxyphenylpyruvate:oxygen oxidoreductase (hydroxylating,decarboxylating) (r_4485), EC 1.13.11.27
   3-(4-hydroxyphenyl)pyruvate + oxygen → carbon dioxide + homogentisate  (cytoplasm)
   Note: added after the Biolog update (PR #149); rhea:16189;L-tyrosine_N Source

8. Homogentisate:oxygen 1,2-oxidoreductase (decyclizing) (r_4486), EC 1.13.11.5
   oxygen + homogentisate → H+ + 4-maleylacetoacetate  (cytoplasm)
   Note: added after the Biolog update (PR #149); rhea:15449;L-tyrosine_N Source

9. 4-Maleylacetoacetate cis-trans-isomerase (r_4487), EC 5.2.1.2
   4-maleylacetoacetate → 4-fumarylacetoacetate  (cytoplasm)
   Note: added after the Biolog update (PR #149); rhea:14817;L-tyrosine_N Source

10. 4-fumarylacetoacetate fumarylhydrolase (r_4488), EC 3.7.1.2
   H2O + 4-fumarylacetoacetate → fumarate + H+ + acetoacetate  (cytoplasm)
   Note: added after the Biolog update (PR #149); rhea:10244;L-tyrosine_N Source

Genes: ADH5, SFA1, ADH1, ADH4, ADH3, ARO8, AAT2